AGORA2 Salmonella enterica subsp enterica serovar Typhimurium str STm4: Steroid metabolism
Organism: Salmonella enterica subsp enterica serovar Typhimurium str STm4
4 reactions and 6 genes.

1. 3alpha,7alpha,24-trihydroxy-5beta-cholestanoyl-CoA oxidoreductase (NAD) (CE5166OR)
   25(S)-trihydroxycoprostanoyl-CoA + Nicotinamide adenine dinucleotide <=> 3a,7a-Dihydroxy-5b-24-oxocholestanoyl-CoA + proton + Nicotinamide adenine dinucleotide - reduced  (cytosol)
   Genes: B574_RS46435 or B574_RS47210

2. cholesterol ester acylhydrolase (CHEAH)
   Water + cholesterol ester <=> R total 2 position + cholesterol + proton  (cytosol)
   Genes: WP_000210995.1

3. 11-Deoxycorticosterone ketol-isomerase (DOCTNKI)
   11-deoxycorticosterone <=> 20-Hydroxy-3-oxopregn-4-en-21-al  (cytosol)
   Genes: B574_RS30565 or WP_000724126.1

4. Steryl-Sulfatase (STS1), EC 3.1.6.2
   3beta-hydroxyandrost-5-en-17-one 3-sulfate(1-) + Water => 3beta-hydroxyandrost-5-en-17-one + proton + sulfate  (cytosol)
   Genes: B574_RS38660